Cardiolipin Biosynthesis CL(i-12:0/i-17:0/i-15:0/a-17:0) (SMP0052843, PW053751)

Organism: Homo sapiens
Category: Disease

Description
Cardiolipin (CL) is an important component of the inner mitochondrial membrane where it constitutes about 20% of the total lipid composition. It is essential for the optimal function of numerous enzymes that are involved in mitochondrial energy metabolism. (Wikipedia) Cardiolipin biosynthesis occurs mainly in the mitochondria, but there also exists an alternative synthesis route for CDP-diacylglycerol that takes place in the endoplasmic reticulum. This second route may supplement this pathway. All membrane-localized enzymes are coloured dark green in the image. First, dihydroxyacetone phosphate (or glycerone phosphate) from glycolysis is used by the cytosolic enzyme glycerol-3-phosphate dehydrogenase [NAD(+)] to synthesize sn-glycerol 3-phosphate. Second, the mitochondrial outer membrane enzyme glycerol-3-phosphate acyltransferase esterifies an acyl-group to the sn-1 position of sn-glycerol 3-phosphate to form 1-acyl-sn-glycerol 3-phosphate (lysophosphatidic acid or LPA). Third, the enzyme 1-acyl-sn-glycerol-3-phosphate acyltransferase converts LPA into phosphatidic acid (PA or 1,2-diacyl-sn-glycerol 3-phosphate) by esterifying an acyl-group to the sn-2 position of the glycerol backbone. PA is then transferred to the inner mitochondrial membrane to continue cardiolipin synthesis. Fourth, magnesium-dependent phosphatidate cytidylyltransferase catalyzes the conversion of PA into CDP-diacylglycerol. Fifth, CDP-diacylglycerol--glycerol-3-phosphate 3-phosphatidyltransferase synthesizes phosphatidylglycerophosphate (PGP). Sixth, phosphatidylglycerophosphatase and protein-tyrosine phosphatase dephosphorylates PGP to form phosphatidylglycerol (PG). Last, cardiolipin synthase catalyzes the synthesis of cardiolipin by transferring a phosphatidyl group from a second CDP-diacylglycerol to PG. It requires a divalent metal cation cofactor. Newly synthesized cardiolipins undergo remodeling, a process carried out by the enzyme tafazzin. A mutated tafazzin gene disrupts this post-synthetic remodeling and causes Barth syndrome (BTHS), an X-linked human disease (PMID: 16973164). BTHS patients seem to lack acyl specificity and consequently, many potential cardiolipin species can exist (PMID: 16226238).

Proteins
Phosphatidate cytidylyltransferase 2 (CDS2, O95674); Cardiolipin synthase (CRLS1, Q9UJA2); CDP-diacylglycerol--glycerol-3-phosphate 3-phosphatidyltransferase, mitochondrial (PGS1, Q32NB8); Glycerol-3-phosphate acyltransferase 1, mitochondrial (GPAM, Q9HCL2); Glycerol-3-phosphate dehydrogenase [NAD(+)], cytoplasmic (GPD1, P21695); Phosphatidylglycerophosphatase and protein-tyrosine phosphatase 1 (PTPMT1, Q8WUK0); 1-acyl-sn-glycerol-3-phosphate acyltransferase epsilon (AGPAT5, Q9NUQ2)

Metabolites
CDP-DG(i-12:0/i-17:0); CDP-DG(i-15:0/a-17:0); CL(i-12:0/i-17:0/i-15:0/a-17:0); Coenzyme A; Cytidine monophosphate; Cytidine triphosphate; Dihydroxyacetone phosphate; Glycerol 3-phosphate; Hydrogen Ion; Isododecanoyl-CoA; Isoheptadecanoyl-CoA; LPA(i-12:0/0:0); NAD; NADH; PA(i-12:0/i-17:0); PG(i-12:0/i-17:0); PGP(i-12:0/i-17:0); Phosphate; Pyrophosphate; Water

Reactions
1. NADH + Dihydroxyacetone phosphate + Hydrogen Ion => NAD + Glycerol 3-phosphate; catalyst: Glycerol-3-phosphate dehydrogenase [NAD(+)], cytoplasmic (GPD1)
2. Isododecanoyl-CoA + Glycerol 3-phosphate => Coenzyme A + LPA(i-12:0/0:0); catalyst: Glycerol-3-phosphate acyltransferase 1, mitochondrial (GPAM)
3. LPA(i-12:0/0:0) + Isoheptadecanoyl-CoA => Coenzyme A + PA(i-12:0/i-17:0); catalyst: 1-acyl-sn-glycerol-3-phosphate acyltransferase epsilon (AGPAT5)
4. Cytidine triphosphate + PA(i-12:0/i-17:0) => CDP-DG(i-12:0/i-17:0) + Pyrophosphate; catalyst: Phosphatidate cytidylyltransferase 2 (CDS2); EC 2.7.7.41
5. CDP-DG(i-12:0/i-17:0) + Glycerol 3-phosphate => Cytidine monophosphate + PGP(i-12:0/i-17:0); catalyst: CDP-diacylglycerol--glycerol-3-phosphate 3-phosphatidyltransferase, mitochondrial (PGS1); EC 2.7.8.5
6. PGP(i-12:0/i-17:0) + Water => PG(i-12:0/i-17:0) + Phosphate; catalyst: Phosphatidylglycerophosphatase and protein-tyrosine phosphatase 1 (PTPMT1)
7. CDP-DG(i-15:0/a-17:0) + PG(i-12:0/i-17:0) => Cytidine monophosphate + CL(i-12:0/i-17:0/i-15:0/a-17:0); catalyst: Cardiolipin synthase (CRLS1)

Linked pathways
Glycolysis via Dihydroxyacetone phosphate

References
PMID 16678169, PMID 21173190, PMID 22409430, PMID 18238778, PMID 16460752, PMID 24549054, PMID 7772607, PMID 14702039, PMID 17974005